Linoleate metabolism in Homo sapiens
Subsystem of blankName (saracardoso/Metabolic_Models), a genome-scale metabolic model of Homo sapiens. It holds 29 reactions and 61 genes.

- linoleate + O2 -> 11-HpODE in the cytosol. MAR02439 (EC 1.13.11.45), no gene assigned. PMID 11686005.
- linoleate + O2 -> 13(S)-HPODE in the cytosol. MAR02440 (EC 1.13.11.12, 1.13.11.33), encoded by ALOX15 or ALOX15B. Closed in the default model.
- 13(S)-HPODE + H+ + NADPH -> 13(S)-HODE + H2O + NADP+ in the cytosol. MAR02441 (EC 1.11.1.9), encoded by GPX7 or PRDX6 or GPX8 or GPX4 or GPX2 or GPX6 or GPX3 or GPX5 or GPX1.
- 13(S)-HPODE + H2O <-> 4-hydroperoxy-2-nonenal + nonanoic acid in the cytosol. MAR02442, no gene assigned. PMID 11408659, 11686005.
- 4-hydroperoxy-2-nonenal <-> 4-oxo-2-nonenal + H2O in the cytosol. MAR02453, no gene assigned. PMID 11408659, 11686005.
- 1-hydroperoxy-8-carboxyoctyl-3,4-epoxynon-(2E)-enyl-ether <-> 4-oxo-2-nonenal + azelaic acid + 3 H+ in the cytosol. MAR02451, no gene assigned. PMID 11686005, 11408659.
- 1-hydroperoxy-8-carboxyoctyl-3,4-epoxynon-(2E)-enyl-ether <-> 3,4-epoxynonanal + azelaic acid + H+ in the cytosol. MAR02452, no gene assigned. PMID 11686005, 11408659.
- 3,4-epoxynonanal <-> 4-hydroxy-2-nonenal in the cytosol. MAR02454, no gene assigned. PMID 11686005, 11408659.
- 13(S)-HPODE + ferricytochrome C + H+ <-> 13-oxy-radical-octadecadienoate + ferrocytochrome C + H2O in the cytosol. MAR02443, no gene assigned.
- 12,13-epoxylinoleic acid-radical <-> 13-oxy-radical-octadecadienoate in the cytosol. MAR02445, no gene assigned. PMID 11742529.
- 12,13-epoxy-9-alkoxy-(10E)-octadecenoate + ferricytochrome C + H2O <-> 12,13-epoxy-9-hydroperoxy-(10E)-octadecenoate + ferrocytochrome C + H+ in the cytosol. MAR02447, no gene assigned.
- 12,13-epoxy-9-hydroperoxy-(10E)-octadecenoate + monodehydroascorbate <-> 12,13-epoxylinoleic acid-radical + ascorbate + O2 in the cytosol. MAR02446, no gene assigned. PMID 11742529.
- H+ + linoleate + NADPH + O2 -> 9(10)-EpOME + H2O + NADP+ in the cytosol. MAR02455 (EC 1.14.14.1), encoded by CYP3A43 or CYP2D6 or CYP3A5 or CYP2C18 or CYP2E1 or CYP2J2 or CYP19A1 or CYP1B1 or CYP2C9 or CYP2C8 or CYP1A1 or CYP1A2 or CYP4B1 or CYP2U1 or CYP3A4 or CYP3A7 or CYP2C19 or CYP2S1 or CYP4F11 or CYP4Z1 or CYP4F12 or CYP4X1 or CYP4F8 or CYP2B6 or CYP2F1 or CYP2A13 or CYP2A7 or CYP2A6. Closed in the default model.
- 9(10)-EpOME + H2O <-> 9,10-hydroxyoctadec-12(Z)-enoate in the cytosol. MAR02459 (EC 3.3.2.9, 3.3.2.10), encoded by EPHX2 or EPHX1. PMID 10933884.
- 10-hydroxy-octadec-(12Z)-enoate-9-beta-D-glucuronide + H+ + UDP <-> 9,10-hydroxyoctadec-12(Z)-enoate + UDP-glucuronate in the cytosol. MAR02463 (EC 2.4.1.17), encoded by UGT2B10 or UGT2A3 or UGT2B28 or UGT3A1 or UGT2B4 or UGT1A6 or UGT3A2 or UGT2B7 or UGT2A1 or UGT2B15 or UGT2B17 or UGT2B11 or UGT1A5 or UGT1A9 or UGT1A1 or UGT1A8 or UGT1A10 or UGT1A3 or UGT1A7 or UGT1A4. PMID 10933884.
- 12,13-hydroxyoctadec-9(z)-enoate + UDP-glucuronate <-> 12-hydroxy-13-O-D-glucuronoside-octadec-(9Z)-enoate + H+ + UDP in the cytosol. MAR02467 (EC 2.4.1.17), encoded by UGT2B10 or UGT2A3 or UGT2B28 or UGT3A1 or UGT2B4 or UGT1A6 or UGT3A2 or UGT2B7 or UGT2A1 or UGT2B15 or UGT2B17 or UGT2B11 or UGT1A5 or UGT1A9 or UGT1A1 or UGT1A8 or UGT1A10 or UGT1A3 or UGT1A7 or UGT1A4. PMID 10933884.
- 12,13-hydroxyoctadec-9(z)-enoate + UDP-glucuronate <-> 12-O-D-glucuronoside-13-hydroxyoctadec-(9Z)-enoate + H+ + UDP in the cytosol. MAR02469 (EC 2.4.1.17), encoded by UGT2B10 or UGT2A3 or UGT2B28 or UGT3A1 or UGT2B4 or UGT1A6 or UGT3A2 or UGT2B7 or UGT2A1 or UGT2B15 or UGT2B17 or UGT2B11 or UGT1A5 or UGT1A9 or UGT1A1 or UGT1A8 or UGT1A10 or UGT1A3 or UGT1A7 or UGT1A4. PMID 10933884.
- H+ + linoleate + NADPH + O2 -> 9(10)-EpOME + H2O + NADP+ in the endoplasmic reticulum. MAR02456 (EC 1.14.14.1), encoded by CYP3A43 or CYP2D6 or CYP3A5 or CYP2C18 or CYP2E1 or CYP2J2 or CYP19A1 or CYP1B1 or CYP2C9 or CYP2C8 or CYP1A1 or CYP1A2 or CYP4B1 or CYP2U1 or CYP3A4 or CYP3A7 or CYP2C19 or CYP2S1 or CYP4F11 or CYP4Z1 or CYP4F12 or CYP4X1 or CYP4F8 or CYP2B6 or CYP2F1 or CYP2A13 or CYP2A7 or CYP2A6.
- 9(10)-EpOME + H2O <-> 9,10-hydroxyoctadec-12(Z)-enoate in the endoplasmic reticulum. MAR02460 (EC 3.3.2.9, 3.3.2.10), encoded by EPHX2 or EPHX1. PMID 10933884.
- 9,10-hydroxyoctadec-12(Z)-enoate + UDP-glucuronate -> 10-hydroxy-octadec-(12Z)-enoate-9-beta-D-glucuronide + H+ + UDP in the endoplasmic reticulum. MAR02464 (EC 2.4.1.17), encoded by UGT2B10 or UGT2A3 or UGT2B28 or UGT3A1 or UGT2B4 or UGT1A6 or UGT3A2 or UGT2B7 or UGT2A1 or UGT2B15 or UGT2B17 or UGT2B11 or UGT1A5 or UGT1A9 or UGT1A1 or UGT1A8 or UGT1A10 or UGT1A3 or UGT1A7 or UGT1A4. PMID 10933884.
- H+ + linoleate + NADPH + O2 -> 12(13)-EpOME + H2O + NADP+ in the cytosol. MAR02457 (EC 1.14.14.1), encoded by CYP3A43 or CYP2D6 or CYP3A5 or CYP2C18 or CYP2E1 or CYP2J2 or CYP19A1 or CYP1B1 or CYP2C9 or CYP2C8 or CYP1A1 or CYP1A2 or CYP4B1 or CYP2U1 or CYP3A4 or CYP3A7 or CYP2C19 or CYP2S1 or CYP4F11 or CYP4Z1 or CYP4F12 or CYP4X1 or CYP4F8 or CYP2B6 or CYP2F1 or CYP2A13 or CYP2A7 or CYP2A6. Closed in the default model.
- 12(13)-EpOME + H2O <-> 12,13-hydroxyoctadec-9(z)-enoate in the cytosol. MAR02465 (EC 3.3.2.9, 3.3.2.10), encoded by EPHX2 or EPHX1. PMID 10933884.
- H+ + linoleate + NADPH + O2 -> 12(13)-EpOME + H2O + NADP+ in the endoplasmic reticulum. MAR02458 (EC 1.14.14.1), encoded by CYP3A43 or CYP2D6 or CYP3A5 or CYP2C18 or CYP2E1 or CYP2J2 or CYP19A1 or CYP1B1 or CYP2C9 or CYP2C8 or CYP1A1 or CYP1A2 or CYP4B1 or CYP2U1 or CYP3A4 or CYP3A7 or CYP2C19 or CYP2S1 or CYP4F11 or CYP4Z1 or CYP4F12 or CYP4X1 or CYP4F8 or CYP2B6 or CYP2F1 or CYP2A13 or CYP2A7 or CYP2A6.
- 12(13)-EpOME + H2O <-> 12,13-hydroxyoctadec-9(z)-enoate in the endoplasmic reticulum. MAR02466 (EC 3.3.2.9, 3.3.2.10), encoded by EPHX2 or EPHX1. PMID 10933884.
- 12,13-hydroxyoctadec-9(z)-enoate + UDP-glucuronate -> 12-hydroxy-13-O-D-glucuronoside-octadec-(9Z)-enoate + H+ + UDP in the endoplasmic reticulum. MAR02468 (EC 2.4.1.17), encoded by UGT2B10 or UGT2A3 or UGT2B28 or UGT3A1 or UGT2B4 or UGT1A6 or UGT3A2 or UGT2B7 or UGT2A1 or UGT2B15 or UGT2B17 or UGT2B11 or UGT1A5 or UGT1A9 or UGT1A1 or UGT1A8 or UGT1A10 or UGT1A3 or UGT1A7 or UGT1A4. PMID 10933884.
- 12,13-hydroxyoctadec-9(z)-enoate + UDP-glucuronate -> 12-O-D-glucuronoside-13-hydroxyoctadec-(9Z)-enoate + H+ + UDP in the endoplasmic reticulum. MAR02470 (EC 2.4.1.17), encoded by UGT2B10 or UGT2A3 or UGT2B28 or UGT3A1 or UGT2B4 or UGT1A6 or UGT3A2 or UGT2B7 or UGT2A1 or UGT2B15 or UGT2B17 or UGT2B11 or UGT1A5 or UGT1A9 or UGT1A1 or UGT1A8 or UGT1A10 or UGT1A3 or UGT1A7 or UGT1A4. PMID 10933884.
- 12,13-epoxy-9-alkoxy-(10E)-octadecenoate + H2O -> 9,10-12,13-diepoxy-octadecanoate + hydroxide in the cytosol. MAR02449, no gene assigned. PMID 11686005, 11408659.
- 9,10-12,13-diepoxy-octadecanoate + O2 -> 1-hydroperoxy-8-carboxyoctyl-3,4-epoxynon-(2E)-enyl-ether in the cytosol. MAR02450, no gene assigned. PMID 11686005, 11408659.
- 9,10-12,13-diepoxy-octadecanoate -> 12,13-epoxy-9-alkoxy-(10E)-octadecenoate + H+ in the cytosol. RE3410C (EC 4.2.1.17), no gene assigned. PMID 11408659, 11686005. Closed in the default model.